AGORA2 Stenotrophomonas maltophilia R551 3: Terpenoid backbone biosynthesis
Organism: Stenotrophomonas maltophilia R551 3
21 reactions and 17 genes.

- Glyceraldehyde 3-phosphate + H+ + Pyruvate -> CO2 + 1-deoxy-D-xylulose 5-phosphate in the cytosol. 1-deoxy-D-xylulose 5-phosphate synthase (EC 4.1.3.37), encoded by 391008.4.2796.peg.
- 1-deoxy-D-xylulose 5-phosphate + H+ + NADPH <-> 2-C-methyl-D-erythritol 4-phosphate + NADP+ in the cytosol. 1-deoxy-D-xylulose reductoisomerase, reversible (EC 1.1.1.267), encoded by SMAL_RS06455 or WP_012510510.1.
- 2-C-methyl-D-erythritol 4-phosphate + CTP + H+ -> 4-(cytidine 5-diphospho)-2-C-methyl-D-erythritol + Diphosphate in the cytosol. 2-C-methyl-D-erythritol 4-phosphate cytidylyltransferase (EC 2.7.7.60), encoded by WP_004152847.1 or SMAL_RS07490.
- 4-(cytidine 5-diphospho)-2-C-methyl-D-erythritol + ATP -> 2-phospho-4-(cytidine 5-diphospho)-2-C-methyl-D-erythritol + ADP + H+ in the cytosol. 4-(cytidine 5-diphospho)-2-C-methyl-D-erythritol kinase (EC 2.7.1.148), encoded by SMAL_RS03685.
- 2-phospho-4-(cytidine 5-diphospho)-2-C-methyl-D-erythritol -> 2-C-methyl-D-erythritol 2,4-cyclodiphosphate + CMP in the cytosol. 2-C-methyl-D-erythritol 2,4-cyclodiphosphate synthase (EC 4.6.1.12), encoded by SMAL_RS07495 or WP_004152848.1.
- 2-C-methyl-D-erythritol 2,4-cyclodiphosphate + NADH -> 1-hydroxy-2-methyl-2-(E)-butenyl 4-diphosphate + H2O + NAD+ in the cytosol. 2C-methyl-D-erythritol 2,4 cyclodiphosphate dehydratase (EC 1.17.7.1), encoded by SMAL_RS07865.
- 1-hydroxy-2-methyl-2-(E)-butenyl 4-diphosphate + H+ + NADH -> Dimethylallyl diphosphate + H2O + NAD+ in the cytosol. 1-hydroxy-2-methyl-2-(E)-butenyl 4-diphosphate reductase (dmpp) (EC 1.17.1.2), encoded by WP_004148461.1 or SMAL_RS05790.
- Aspulvinone E + 2 Dimethylallyl diphosphate <-> Aspulvinone H + 2 Diphosphate in the cytosol. Dimethylallyl-diphosphate:aspulvinone-E dimethylallyltransferase, encoded by SMAL_RS19330.
- 1-hydroxy-2-methyl-2-(E)-butenyl 4-diphosphate + H+ + NADPH <-> Dimethylallyl diphosphate + H2O + NADP+ in the cytosol. 4-hydroxy-3-methylbut-2-enyl diphosphate reductase (NADP), reversible (EC 1.17.1.2), encoded by SMAL_RS05790 or WP_004148461.1.
- Dimethylallyl diphosphate + Leachianone G <-> Diphosphate + Sophoraflavanone G in the cytosol. dimethylallyl-diphosphate:leachianone-G 2-dimethylallyltransferase, encoded by SMAL_RS07570.
- 1-hydroxy-2-methyl-2-(E)-butenyl 4-diphosphate + H+ + NADH -> H2O + Isopentenyl diphosphate + NAD+ in the cytosol. 1-hydroxy-2-methyl-2-(E)-butenyl 4-diphosphate reductase (ipdp) (EC 1.17.1.2), encoded by SMAL_RS05790 or WP_004148461.1.
- 2-trans,6-trans,10-trans-geranylgeranyl diphosphate(3-) + Isopentenyl diphosphate -> all-trans-Pentaprenyl diphosphate + Diphosphate in the cytosol. geranylgeranyltranstransferase (EC 2.5.1.81), encoded by SMAL_RS05245.
- Isopentenyl diphosphate + all-trans-Pentaprenyl diphosphate -> all-trans-Hexaprenyl diphosphate + Diphosphate in the cytosol. trans-pentaprenyltranstransferase (EC 2.5.1.90), encoded by SMAL_RS05245.
- all-trans-Hexaprenyl diphosphate + Isopentenyl diphosphate -> all-trans-Heptaprenyl diphosphate + Diphosphate in the cytosol. trans-hexaprenyltranstransferase (EC 2.5.1.30), encoded by SMAL_RS05245.
- all-trans-Heptaprenyl diphosphate + Isopentenyl diphosphate -> all-trans-Octaprenyl diphosphate + Diphosphate in the cytosol. all-trans-Heptaprenyltransferase (EC 2.5.1.90), encoded by SMAL_RS05245.
- 1-hydroxy-2-methyl-2-(E)-butenyl 4-diphosphate + H+ + NADPH -> H2O + Isopentenyl diphosphate + NADP+ in the cytosol. isopentenyl-diphosphateNAD(P)+ oxidoreductase (EC 1.17.1.2), encoded by SMAL_RS05790 or WP_004148461.1.
- 2 2-trans,6-trans,10-trans-geranylgeranyl diphosphate(3-) <-> Prephytoene diphosphate + Diphosphate in the cytosol. geranylgeranyltransferase (EC 2.5.1.32), encoded by WP_006379719.1.
- Prephytoene diphosphate <-> Phytoene + Diphosphate in the cytosol. geranylgeranyltransferase (EC 2.5.1.32), encoded by WP_006379719.1.
- Prephytoene diphosphate <-> 15-cis-Phytoene + Diphosphate in the cytosol. geranylgeranyltransferase (EC 2.5.1.32), encoded by WP_006379719.1.
- H2O + O2 + Prenyl-L-cysteine -> L-cysteine + Hydrogen peroxide + Prenal in the cytosol. S-prenyl-L-cysteine:oxygen oxidoreductase, encoded by WP_041864627.1 or WP_004140925.1.
- 4-hydroxybenzoate + all-trans-Nonaprenyl diphosphate; solanesyl diphosphate <-> Nonaprenyl-4-hydroxybenzoate + Diphosphate in the cytosol. solanesyl-diphosphate:4-hydroxybenzoate nonaprenyltransferase, encoded by SMAL_RS19330.